AGORA2 Escherichia coli P0305260 11: Phenylalanine metabolism
Organism: Escherichia coli P0305260 11
26 reactions and 26 genes.

1. 3-hydroxycinnamate hydroxylase (3HCINNMH), EC 1.14.13.-
   3-hydroxycinnamic acid + proton + Nicotinamide adenine dinucleotide - reduced + O2 => 2,3-dihydroxicinnamic acid + Water + Nicotinamide adenine dinucleotide  (cytosol)
   Genes: ECP030526011_RS02230
   MetaNetX MNXR156

2. 3-(3-hydroxy-phenyl)propionate hydroxylase (3HPPPNH), EC 1.14.13.-
   3-(3-hydroxy-phenyl)propionate + proton + Nicotinamide adenine dinucleotide - reduced + O2 => 3-(2,3-Dihydroxyphenyl)propanoate + Water + Nicotinamide adenine dinucleotide  (cytosol)
   Genes: ECP030526011_RS02230
   MetaNetX MNXR162

3. Cinnamate dioxygenase (CINNDO), EC 1.14.12.19, 1.14.12.-
   trans-Cinnamate + proton + Nicotinamide adenine dinucleotide - reduced + O2 => cis-3-(3-carboxyethenyl)-3,5-cyclohexadiene-1,2-diol + Nicotinamide adenine dinucleotide  (cytosol)
   Genes: ECP030526011_RS13775 or ECP030526011_RS13780
   MetaNetX MNXR1169

4. 2,3-dihydroxycinnamate dehydrogenase (DHCIND), EC 1.3.1.87
   cis-3-(3-carboxyethenyl)-3,5-cyclohexadiene-1,2-diol + Nicotinamide adenine dinucleotide => 2,3-dihydroxicinnamic acid + proton + Nicotinamide adenine dinucleotide - reduced  (cytosol)
   Genes: ECP030526011_RS13790
   MetaNetX MNXR1546

5. 3-deoxy-D-arabino-heptulosonate 7-phosphate synthetase (DDPA), EC 4.1.2.15
   D-Erythrose 4-phosphate + Water + Phosphoenolpyruvate => 2-Dehydro-3-deoxy-D-arabino-heptonate 7-phosphate + hydrogenphosphate  (cytosol)
   Genes: unknown gene and (ECP030526011_RS09250 or ECP030526011_RS04220 or ECP030526011_RS14120) and unknown gene
   MetaNetX MNXR1486

6. 3-dehydroquinate synthase (DHQS), EC 4.2.3.4
   2-Dehydro-3-deoxy-D-arabino-heptonate 7-phosphate => 3-Dehydroquinate + hydrogenphosphate  (cytosol)
   Genes: ECP030526011_RS18240
   MetaNetX MNXR1594

7. 3-dehydroquinate dehydratase, irreversible (DHQTi), EC 4.2.1.10
   3-Dehydroquinate => 3-Dehydroshikimate + Water  (cytosol)
   Genes: ECP030526011_RS09185
   MetaNetX MNXR55233

8. shikimate dehydrogenase (SHK3Dr), EC 1.1.1.25
   3-Dehydroshikimate + proton + Nicotinamide adenine dinucleotide phosphate - reduced <=> Nicotinamide adenine dinucleotide phosphate + Shikimate  (cytosol)
   Genes: ECP030526011_RS17690 or ECP030526011_RS09180
   MetaNetX MNXR55917

9. shikimate kinase (SHKK), EC 2.7.1.71
   ATP + Shikimate => ADP + proton + Shikimate 5-phosphate  (cytosol)
   Genes: 1116085.3.3648_1.peg or 1116085.3.475_3.peg
   MetaNetX MNXR4842

10. 3-phosphoshikimate 1-carboxyvinyltransferase (PSCVT), EC 2.5.1.19
   Phosphoenolpyruvate + Shikimate 5-phosphate <=> 5-O-(1-Carboxyvinyl)-3-phosphoshikimate + hydrogenphosphate  (cytosol)
   Genes: 1116085.3.1000.peg
   MetaNetX MNXR4464

11. chorismate synthase (CHORS), EC 4.2.3.5
   5-O-(1-Carboxyvinyl)-3-phosphoshikimate => chorismate + hydrogenphosphate  (cytosol)
   Genes: 1116085.3.2503.peg
   MetaNetX MNXR1160

12. chorismate mutase (CHORM), EC 5.4.99.5
   chorismate => Prephenate  (cytosol)
   Genes: 1116085.3.2776_10_13.peg or 1116085.3.2777_10_23.peg
   MetaNetX MNXR1159

13. L-arogenate:2-oxoglutarate aminotransferase (LARGNAT), EC 2.6.1.57
   L-Arogenate + Oxaloacetate <=> L-aspartate + Prephenate  (cytosol)
   Genes: 1116085.3.1020_21.peg or 1116085.3.2179_20.peg or 1116085.3.4339_16.peg
   MetaNetX MNXR8691

14. prephenate dehydratase (PPNDH), EC 4.2.1.51
   proton + Prephenate => Carbon dioxide + Water + keto-phenylpyruvate  (cytosol)
   Genes: 1116085.3.2776_10_13.peg
   MetaNetX MNXR4404

15. Phenylalanine Transaminase (PHETA1), EC 2.6.1.1, 2.6.1.42, 2.6.1.5, 2.6.1.57, 2.6.1.58, 2.6.1.9
   2-Oxoglutarate + L-phenylalanine <=> L-glutamate + keto-phenylpyruvate  (cytosol)
   Genes: 1116085.3.1020_21.peg or 1116085.3.2179_20.peg or 1116085.3.4339_16.peg
   Rhea 25155; KEGG R00694; MetaNetX MNXR102631

16. Phenylpyruvate:Oxygen Oxidoreductase (Hydroxylating, Decarboxylating) (PPOR), EC 1.13.11.27
   O2 + keto-phenylpyruvate => 2-Hydroxyphenylacetate + Carbon dioxide  (cytosol)
   Genes: ECP030526011_RS22645
   Rhea 31110; KEGG R01372; MetaNetX MNXR103126

17. 2-hydroxy-6-ketonona-2,4-dienedioic acid hydrolase (HKNDDH), EC 3.7.1.-
   Water + 2-Hydroxy-6-oxonona-2,4-diene-1,9-dioate => proton + 2-Oxopent-4-enoate + Succinate  (cytosol)
   Genes: ECP030526011_RS02240
   MetaNetX MNXR71753

18. 2-oxopent-4-enoate hydratase (OP4ENH), EC 4.2.1.80
   Water + 2-Oxopent-4-enoate => 4-Hydroxy-2-oxopentanoate  (cytosol)
   Genes: ECP030526011_RS02245
   MetaNetX MNXR69594

19. 4-hydroxy-2-oxopentanoate aldolase (HOPNTAL), EC 4.1.3.39
   4-Hydroxy-2-oxopentanoate => Acetaldehyde + Pyruvate  (cytosol)
   Genes: ECP030526011_RS02255
   MetaNetX MNXR2997

20. 2-hydroxy-6-ketononotrienedioate hydrolase (HKNTDH), EC 3.7.1.14
   Water + 2-hydroxy-6-ketononatrienedioate => Fumarate + proton + 2-Oxopent-4-enoate  (cytosol)
   Genes: ECP030526011_RS02240
   MetaNetX MNXR79300

21. Melilotate 3-monooxygenase (MELTOX), EC 1.14.13.4
   proton + Melilotate + Nicotinamide adenine dinucleotide - reduced + O2 => 3-(2,3-Dihydroxyphenyl)propanoate + Water + Nicotinamide adenine dinucleotide  (cytosol)
   Genes: ECP030526011_RS02230
   MetaNetX MNXR7422

22. Phenylacetate Coenzyme A Ligase (PACCOAL), EC 6.2.1.30
   ATP + Coenzyme A + phenylacetate => AMP + phenylacetyl-CoA(4-) + Diphosphate  (cytosol)
   Rhea 20959; KEGG R02539; MetaNetX MNXR102315

23. predicted multicomponent oxygenase/reductase subunit for phenylacetic acid degradation (PHACOAO), EC 1.14.13.149
   Water + O2 + phenylacetyl-CoA(4-) => cis-dihydrodiol derivative of phenylacetyl-CoA  (cytosol)

24. Beta-ketoadipyl-CoA thiolase (KACOAT2), EC 2.3.1.16
   Coenzyme A + cis-dihydrodiol derivative of phenylacetyl-CoA + Water => Acetyl-CoA + 3-hydroxyadipyl-CoA  (cytosol)

25. Phenylpropanoate Dioxygenase (PPPNDO), EC 1.14.12.19
   proton + Nicotinamide adenine dinucleotide - reduced + O2 + Phenylpropanoate => cis-3-(3-carboxyethyl)-3,5-cyclohexadiene-1,2-diol + Nicotinamide adenine dinucleotide  (cytosol)
   Genes: ECP030526011_RS13775 or ECP030526011_RS13780 or (ECP030526011_RS13795 and ECP030526011_RS13785)
   MetaNetX MNXR4410

26. 2,3-dihydroxyphenylpropionate dehydrogenase (DHPPD), EC 1.3.1.87
   cis-3-(3-carboxyethyl)-3,5-cyclohexadiene-1,2-diol + Nicotinamide adenine dinucleotide => 3-(2,3-Dihydroxyphenyl)propanoate + proton + Nicotinamide adenine dinucleotide - reduced  (cytosol)
   Genes: ECP030526011_RS13790
   MetaNetX MNXR1582